Histidine metabolism in Pseudomonas alcaliphila 34
Subsystem of AGORA 1.03 Pseudomonas alcaliphila 34, a genome-scale metabolic model of Pseudomonas alcaliphila 34. It holds 18 reactions and 27 genes.

reaction | equation | compartment | EC | gene rule | PMID
ATP phosphoribosyltransferase | ATP + 5-Phospho-alpha-D-ribose 1-diphosphate => Diphosphate + 1-(5-Phosphoribosyl)-ATP | cytosol | 2.4.2.17 | 1248438.3.peg.1279 or 1248438.3.peg.4199 or 1248438.3.peg.4485 | -
phosphoribosyl-ATP pyrophosphatase | H2O + 1-(5-Phosphoribosyl)-ATP => H+ + Diphosphate + 1-(5-Phosphoribosyl)-AMP | cytosol | 3.6.1.31 | g.25866.CDS.4127 and g.25866.CDS.4031 | -
phosphoribosyl-AMP cyclohydrolase | H2O + 1-(5-Phosphoribosyl)-AMP => 1-(5-Phosphoribosyl)-5-[(5-phosphoribosylamino)methylideneamino]imidazole-4-carboxamide | cytosol | 3.5.4.19 | g.25866.CDS.4031 and g.25866.CDS.4127 | -
1-(5-phosphoribosyl)-5-[(5-phosphoribosylamino)methylideneamino)imidazole-4-carboxamide isomerase | 1-(5-Phosphoribosyl)-5-[(5-phosphoribosylamino)methylideneamino]imidazole-4-carboxamide <=> 5-[(5-phospho-1-deoxyribulos-1-ylamino)methylideneamino]-1-(5-phosphoribosyl)imidazole-4-carboxamide | cytosol | 5.3.1.16 | g.25866.CDS.1188 | -
Imidazole-glycerol-3-phosphate synthase | L-glutamine + 5-[(5-phospho-1-deoxyribulos-1-ylamino)methylideneamino]-1-(5-phosphoribosyl)imidazole-4-carboxamide => 5-Amino-1-(5-Phospho-D-ribosyl)imidazole-4-carboxamide + D-erythro-1-(Imidazol-4-yl)glycerol 3-phosphate + L-glutamate(1-) + H+ | cytosol | 2.4.2.-, 4.1.3.-, 4.3.2. | 1248438.3.peg.1281 or 1248438.3.peg.2783 | -
imidazoleglycerol-phosphate dehydratase | D-erythro-1-(Imidazol-4-yl)glycerol 3-phosphate => H2O + 3-(Imidazol-4-yl)-2-oxopropyl phosphate | cytosol | 4.2.1.19 | 1248438.3.peg.1282 | -
Histidinol-phosphate aminotransferase (EC 2.6.1.9) | 2-Oxoglutarate + L-Histidinol phosphate <=> L-glutamate(1-) + 3-(Imidazol-4-yl)-2-oxopropyl phosphate | cytosol | 2.6.1.9 | 1248438.3.peg.4487 | -
histidinol-phosphatase | H2O + L-Histidinol phosphate => L-Histidinol + phosphate | cytosol | 3.1.3.15 | 1248438.3.peg.1652 | -
histidinol dehydrogenase | H2O + L-Histidinol + 2 NAD+ => 3 H+ + L-histidine + 2 NADH | cytosol | 1.1.1.23 | 1248438.3.peg.4036 or 1248438.3.peg.4486 | -
Histidase | L-histidine => Ammonium + Urocanate | cytosol | - | g.25866.CDS.1002 | -
Urocanase | H2O + Urocanate => 4-Imidazolone-5-propanoate | cytosol | 4.2.1.49 | g.25866.CDS.1050 | -
Imidazolonepropionase | 4-Imidazolone-5-propanoate + H2O => N-Formimidoyl-L-glutamate + H+ | cytosol | 3.5.2, 3.5.2.7 | g.25866.CDS.1676 | -
formimidoylglutamase | N-Formimidoyl-L-glutamate + H2O + H+ => Formamide + L-glutamate(1-) | cytosol | 3.5.3.8 | g.25866.CDS.1799 or g.25866.CDS.4213 | -
Histidine Decarboxylase | H+ + L-histidine => CO2 + histamium | cytosol | 4.1.1.22, 4.1.1.28 | g.25866.CDS.829 | -
L-histidinol:NAD+ oxidoreductase | L-Histidinol + NAD+ <=> H+ + L-Histidinal + NADH | cytosol | - | g.25866.CDS.4388 or g.25866.CDS.4388 | -
L-histidinal:NAD+ oxidoreductase | H2O + L-Histidinal + NAD+ => 2 H+ + L-histidine + NADH | cytosol | - | g.25866.CDS.4388 or g.25866.CDS.4388 | -
Imidazole Acetaldeyde Dehydrogenase | H2O + imidazole-4-acetaldehyde + NAD+ => 2 H+ + imidazol-4-ylacetate + NADH | cytosol | 1.2.1.3 | g.25866.CDS.1171 or g.25866.CDS.1182 or g.25866.CDS.1294 or g.25866.CDS.4391 or g.25866.CDS.2635 or g.25866.CDS.4660 | -
iad[c] amidohydrolase | H2O + Indole-3-acetamide => indole-3-acetate + Ammonium | cytosol | - | g.25866.CDS.4449 | -